Transport, Inner Membrane in Escherichia coli str. K-12 substr. MG1655 (part 2 of 2)
Subsystem of eco_Lim_v2 (matthewmoore1/Limonene-Project), a genome-scale metabolic model of Escherichia coli str. K-12 substr. MG1655. It holds 321 reactions and 247 genes.
The model file names no subsystems; reactions are grouped by the subsystem or pathway that their identifiers have in BiGG, VMH, KEGG or MetaCyc, so a group may be only a fragment of its pathway.

reaction | equation | compartment | EC | gene rule | PMID
INOSTt4pp: Na+/myo-inositol symporter (periplasm) | myo-Inositol [periplasm] + Sodium [periplasm] → myo-Inositol [cytoplasm] + Sodium [cytoplasm] | several | - | yidK [b3679] | -
INSt2pp: inosine transport in via proton symport (periplasm) | H+ [periplasm] + Inosine [periplasm] → H+ [cytoplasm] + Inosine [cytoplasm] | several | - | nupG [b2964] | -
ISETACabcpp: isethionate transport via ABC system (periplasm) | ATP [cytoplasm] + H2O [cytoplasm] + Isethionic acid [periplasm] → ADP [cytoplasm] + H+ [cytoplasm] + Isethionic acid [cytoplasm] + Phosphate [cytoplasm] | several | - | (tauA [b0365] and tauB [b0366] and tauC [b0367]) or (ssuA [b0936] and ssuB [b0933] and ssuC [b0934]) | -
K2L4Aabcpp: KDO(2)-lipid IV A transport via ABC system (periplasm) | ATP [cytoplasm] + H2O [cytoplasm] + KDO(2)-lipid IV(A) [cytoplasm] → ADP [cytoplasm] + H+ [cytoplasm] + KDO(2)-lipid IV(A) [periplasm] + Phosphate [cytoplasm] | several | - | msbA [b0914] | -
LALADGLUtpp: L-alanyl-D-glutamate transport in via proton symport (periplasm) | L-alanine-D-glutamate [periplasm] + H+ [periplasm] → L-alanine-D-glutamate [cytoplasm] + H+ [cytoplasm] | several | - | dtpA [b1634] or dtpB [b3496] or dtpC [b4130] or dtpD [b0709] | -
LALALGLUtpp: L-alanyl-L-glutamate transport in via proton symport (periplasm) | L-alanine-L-glutamate [periplasm] + H+ [periplasm] → L-alanine-L-glutamate [cytoplasm] + H+ [cytoplasm] | several | - | dtpA [b1634] or dtpB [b3496] or dtpC [b4130] or dtpD [b0709] | -
LEUabcpp: L-leucine transport via ABC system (periplasm) | ATP [cytoplasm] + H2O [cytoplasm] + L-Leucine [periplasm] → ADP [cytoplasm] + H+ [cytoplasm] + L-Leucine [cytoplasm] + Phosphate [cytoplasm] | several | - | (livF [b3454] and livG [b3455] and livH [b3457] and livJ [b3460] and livM [b3456]) or (livF [b3454] and livG [b3455] and livH [b3457] and livK [b3458] and livM [b3456]) | -
LEUt2rpp: L-leucine reversible transport via proton symport (periplasm) | H+ [periplasm] + L-Leucine [periplasm] ⇌ H+ [cytoplasm] + L-Leucine [cytoplasm] | several | - | brnQ [b0401] | -
LIPOt2pp: Lipoate transport via proton symport (periplasm) | H+ [periplasm] + Lipoate [periplasm] → H+ [cytoplasm] + Lipoate [cytoplasm] | several | - | - | -
LYXt2pp: L-Lyxose transport via proton symport (periplasm) | H+ [periplasm] + L-Lyxose [periplasm] → H+ [cytoplasm] + L-Lyxose [cytoplasm] | several | - | rhaT [b3907] | -
MALDt2_2pp: D-Malate transport via proton symport (2 H) (periplasm) | 2 H+ [periplasm] + D-Malate [periplasm] → 2 H+ [cytoplasm] + D-Malate [cytoplasm] | several | - | dctA [b3528] | -
MALTHXabcpp: maltohexaose transport via ABC system (periplasm) | ATP [cytoplasm] + H2O [cytoplasm] + Maltohexaose [periplasm] → ADP [cytoplasm] + H+ [cytoplasm] + Maltohexaose [cytoplasm] + Phosphate [cytoplasm] | several | - | malE [b4034] and malF [b4033] and malG [b4032] and malK [b4035] | -
MALTPTabcpp: maltopentaose transport via ABC system (periplasm) | ATP [cytoplasm] + H2O [cytoplasm] + Maltopentaose [periplasm] → ADP [cytoplasm] + H+ [cytoplasm] + Maltopentaose [cytoplasm] + Phosphate [cytoplasm] | several | - | malE [b4034] and malF [b4033] and malG [b4032] and malK [b4035] | -
MALTTRabcpp: Maltotriose transport via ABC system (periplasm) | ATP [cytoplasm] + H2O [cytoplasm] + Maltotriose [periplasm] → ADP [cytoplasm] + H+ [cytoplasm] + Maltotriose [cytoplasm] + Phosphate [cytoplasm] | several | 3.6.3 | malE [b4034] and malF [b4033] and malG [b4032] and malK [b4035] | -
MALTTTRabcpp: maltotetraose transport via ABC system (periplasm) | ATP [cytoplasm] + H2O [cytoplasm] + Maltotetraose [periplasm] → ADP [cytoplasm] + H+ [cytoplasm] + Maltotetraose [cytoplasm] + Phosphate [cytoplasm] | several | 3.6.3 | malE [b4034] and malF [b4033] and malG [b4032] and malK [b4035] | -
MALTabcpp: maltose transport via ABC system (periplasm) | ATP [cytoplasm] + H2O [cytoplasm] + Maltose [periplasm] → ADP [cytoplasm] + H+ [cytoplasm] + Maltose [cytoplasm] + Phosphate [cytoplasm] | several | 3.6.3.19 | malE [b4034] and malF [b4033] and malG [b4032] and malK [b4035] | -
MALTptspp: maltose transport via PEP:Pyr PTS (periplasm) | Maltose [periplasm] + Phosphoenolpyruvate [cytoplasm] → Maltose 6'-phosphate [cytoplasm] + Pyruvate [cytoplasm] | several | - | crr [b2417] and malX [b1621] and ptsH [b2415] and ptsI [b2416] | -
MAN6Pt6_2pp: Mannose-6-phosphate transport via phosphate antiport (periplasm) | D-Mannose 6-phosphate [periplasm] + 2 Phosphate [cytoplasm] → D-Mannose 6-phosphate [cytoplasm] + 2 Phosphate [periplasm] | several | - | uhpT [b3666] | -
MANGLYCptspp: 2-O-alpha-mannosyl-D-glycerate transport via PEP:Pyr PTS (periplasm) | 2(alpha-D-Mannosyl)-D-glycerate [periplasm] + Phosphoenolpyruvate [cytoplasm] → 2(alpha-D-Mannosyl-6-phosphate)-D-glycerate [cytoplasm] + Pyruvate [cytoplasm] | several | - | mngA [b0731] and ptsH [b2415] and ptsI [b2416] | -
MANptspp: D-mannose transport via PEP:Pyr PTS (periplasm) | D-Mannose [periplasm] + Phosphoenolpyruvate [cytoplasm] → D-Mannose 6-phosphate [cytoplasm] + Pyruvate [cytoplasm] | several | - | manX [b1817] and manY [b1818] and manZ [b1819] and ptsH [b2415] and ptsI [b2416] | -
MEOHtrpp: Methanol reversible transport via diffusion (periplasm) | Methanol [periplasm] ⇌ Methanol [cytoplasm] | several | - | none (spontaneous) | -
METDabcpp: D-methionine transport via ABC system (periplasm) | ATP [cytoplasm] + H2O [cytoplasm] + D-Methionine [periplasm] → ADP [cytoplasm] + H+ [cytoplasm] + D-Methionine [cytoplasm] + Phosphate [cytoplasm] | several | - | metI [b0198] and metN [b0199] and metQ [b0197] | -
METSOX1abcpp: L-methionine S-oxide transport via ABC system (periplasm) | ATP [cytoplasm] + H2O [cytoplasm] + L-Methionine Sulfoxide [periplasm] → ADP [cytoplasm] + H+ [cytoplasm] + L-Methionine Sulfoxide [cytoplasm] + Phosphate [cytoplasm] | several | - | - | -
METSOX2abcpp: L-methionine R-oxide transport via ABC system (periplasm) | ATP [cytoplasm] + H2O [cytoplasm] + L-methionine-R-sulfoxide [periplasm] → ADP [cytoplasm] + H+ [cytoplasm] + L-methionine-R-sulfoxide [cytoplasm] + Phosphate [cytoplasm] | several | - | - | -
METabcpp: L-methionine transport via ABC system (periplasm) | ATP [cytoplasm] + H2O [cytoplasm] + L-Methionine [periplasm] → ADP [cytoplasm] + H+ [cytoplasm] + L-Methionine [cytoplasm] + Phosphate [cytoplasm] | several | - | metI [b0198] and metN [b0199] and metQ [b0197] | -
MMETt2pp: S-methylmethionine permease (periplasm) | H+ [periplasm] + S-Methyl-L-methionine [periplasm] → H+ [cytoplasm] + S-Methyl-L-methionine [cytoplasm] | several | - | mmuP [b0260] | -
MNLptspp: mannitol transport via PEP:Pyr PTS (periplasm) | D-Mannitol [periplasm] + Phosphoenolpyruvate [cytoplasm] → D-Mannitol 1-phosphate [cytoplasm] + Pyruvate [cytoplasm] | several | - | mtlA [b3599] and ptsH [b2415] and ptsI [b2416] | -
MNt2pp: manganese (Mn+2) transport in via proton symport (periplasm) | H+ [periplasm] + Mn2+ [periplasm] → H+ [cytoplasm] + Mn2+ [cytoplasm] | several | - | mntH [b2392] | -
MSO3abcpp: methanesulfonate transport via ABC system (periplasm) | ATP [cytoplasm] + H2O [cytoplasm] + methanesulfonate [periplasm] → ADP [cytoplasm] + H+ [cytoplasm] + methanesulfonate [cytoplasm] + Phosphate [cytoplasm] | several | - | ssuA [b0936] and ssuB [b0933] and ssuC [b0934] | -
NACtpp: Nicotinic acid uptake (periplasm) | Nicotinate [periplasm] → Nicotinate [cytoplasm] | several | - | - | -
NMNPtpp: NMN permease (periplasm) | NMN [periplasm] → NMN [cytoplasm] | several | - | pnuC [b0751] | -
NMNt7pp: NMN transport via NMN glycohydrolase (periplasm) | H2O [cytoplasm] + NMN [periplasm] → H+ [cytoplasm] + Nicotinamide [cytoplasm] + alpha-D-Ribose 5-phosphate [cytoplasm] | several | 3.2.2.14 | - | -
OROTt2_2pp: Orotate transport via proton symport (2 H) (periplasm) | 2 H+ [periplasm] + Orotate [periplasm] → 2 H+ [cytoplasm] + Orotate [cytoplasm] | several | - | dctA [b3528] | -
PA120abcpp: phosphatidate transport via ABC system (n-C12:0, periplasm) | ATP [cytoplasm] + H2O [cytoplasm] + 1,2-didodecanoyl-sn-glycerol 3-phosphate [cytoplasm] → ADP [cytoplasm] + H+ [cytoplasm] + 1,2-didodecanoyl-sn-glycerol 3-phosphate [periplasm] + Phosphate [cytoplasm] | several | - | msbA [b0914] | -
PA140abcpp: phosphatidate transport via ABC system (n-C14:0, periplasm) | ATP [cytoplasm] + H2O [cytoplasm] + 1,2-ditetradecanoyl-sn-glycerol 3-phosphate [cytoplasm] → ADP [cytoplasm] + H+ [cytoplasm] + 1,2-ditetradecanoyl-sn-glycerol 3-phosphate [periplasm] + Phosphate [cytoplasm] | several | - | msbA [b0914] | -
PA141abcpp: phosphatidate transport via ABC system (n-C14:1, periplasm) | ATP [cytoplasm] + H2O [cytoplasm] + 1,2-ditetradec-7-enoyl-sn-glycerol 3-phosphate [cytoplasm] → ADP [cytoplasm] + H+ [cytoplasm] + 1,2-ditetradec-7-enoyl-sn-glycerol 3-phosphate [periplasm] + Phosphate [cytoplasm] | several | - | msbA [b0914] | -
PA160abcpp: phosphatidate transport via ABC system (n-C16:0, periplasm) | ATP [cytoplasm] + H2O [cytoplasm] + 1,2-dihexadecanoyl-sn-glycerol 3-phosphate [cytoplasm] → ADP [cytoplasm] + H+ [cytoplasm] + 1,2-dihexadecanoyl-sn-glycerol 3-phosphate [periplasm] + Phosphate [cytoplasm] | several | - | msbA [b0914] | -
PA161abcpp: phosphatidate transport via ABC system (n-C16:1, periplasm) | ATP [cytoplasm] + H2O [cytoplasm] + 1,2-dihexadec-9-enoyl-sn-glycerol 3-phosphate [cytoplasm] → ADP [cytoplasm] + H+ [cytoplasm] + 1,2-dihexadec-9-enoyl-sn-glycerol 3-phosphate [periplasm] + Phosphate [cytoplasm] | several | - | msbA [b0914] | -
PA180abcpp: phosphatidate transport via ABC system (n-C18:0, periplasm) | ATP [cytoplasm] + H2O [cytoplasm] + 1,2-dioctadecanoyl-sn-glycerol 3-phosphate [cytoplasm] → ADP [cytoplasm] + H+ [cytoplasm] + 1,2-dioctadecanoyl-sn-glycerol 3-phosphate [periplasm] + Phosphate [cytoplasm] | several | - | msbA [b0914] | -
PA181abcpp: phosphatidate transport via ABC system (n-C18:1, periplasm) | ATP [cytoplasm] + H2O [cytoplasm] + 1,2-dioctadec-11-enoyl-sn-glycerol 3-phosphate [cytoplasm] → ADP [cytoplasm] + H+ [cytoplasm] + 1,2-dioctadec-11-enoyl-sn-glycerol 3-phosphate [periplasm] + Phosphate [cytoplasm] | several | - | msbA [b0914] | -
PACALDt2rpp: phenylacetaldehyde reversible transport via proton symport (periplasm) | H+ [periplasm] + Phenylacetaldehyde [periplasm] ⇌ H+ [cytoplasm] + Phenylacetaldehyde [cytoplasm] | several | - | - | -
PE120abcpp: phosphatidylethanolamine transport via ABC system (n-C12:0, periplasm) | ATP [cytoplasm] + H2O [cytoplasm] + phosphatidylethanolamine (didodecanoyl, n-C12:0) [cytoplasm] → ADP [cytoplasm] + H+ [cytoplasm] + phosphatidylethanolamine (didodecanoyl, n-C12:0) [periplasm] + Phosphate [cytoplasm] | several | - | msbA [b0914] | -
PE140abcpp: phosphatidylethanolamine transport via ABC system (n-C14:0, periplasm) | ATP [cytoplasm] + H2O [cytoplasm] + phosphatidylethanolamine (ditetradecanoyl, n-C14:0) [cytoplasm] → ADP [cytoplasm] + H+ [cytoplasm] + phosphatidylethanolamine (ditetradecanoyl, n-C14:0) [periplasm] + Phosphate [cytoplasm] | several | - | msbA [b0914] | -
PE141abcpp: phosphatidylethanolamine transport via ABC system (n-C14:1, periplasm) | ATP [cytoplasm] + H2O [cytoplasm] + phosphatidylethanolamine (ditetradec-7-enoyl, n-C14:1) [cytoplasm] → ADP [cytoplasm] + H+ [cytoplasm] + phosphatidylethanolamine (ditetradec-7-enoyl, n-C14:1) [periplasm] + Phosphate [cytoplasm] | several | - | msbA [b0914] | -
PE160abcpp: phosphatidylethanolamine transport via ABC system (n-C16:0, periplasm) | ATP [cytoplasm] + H2O [cytoplasm] + phosphatidylethanolamine (dihexadecanoyl, n-C16:0) [cytoplasm] → ADP [cytoplasm] + H+ [cytoplasm] + phosphatidylethanolamine (dihexadecanoyl, n-C16:0) [periplasm] + Phosphate [cytoplasm] | several | - | msbA [b0914] | -
PE161abcpp: phosphatidylethanolamine transport via ABC system (n-C16:1, periplasm) | ATP [cytoplasm] + H2O [cytoplasm] + phosphatidylethanolamine (dihexadec-9enoyl, n-C16:1) [cytoplasm] → ADP [cytoplasm] + H+ [cytoplasm] + phosphatidylethanolamine (dihexadec-9enoyl, n-C16:1) [periplasm] + Phosphate [cytoplasm] | several | - | msbA [b0914] | -
PE180abcpp: phosphatidylethanolamine transport via ABC system (n-C18:0, periplasm) | ATP [cytoplasm] + H2O [cytoplasm] + phosphatidylethanolamine (dioctadecanoyl, n-C18:0) [cytoplasm] → ADP [cytoplasm] + H+ [cytoplasm] + phosphatidylethanolamine (dioctadecanoyl, n-C18:0) [periplasm] + Phosphate [cytoplasm] | several | - | msbA [b0914] | -
PE181abcpp: phosphatidylethanolamine transport via ABC system (n-C18:1, periplasm) | ATP [cytoplasm] + H2O [cytoplasm] + phosphatidylethanolamine (dioctadec-11-enoyl, n-C18:1) [cytoplasm] → ADP [cytoplasm] + H+ [cytoplasm] + phosphatidylethanolamine (dioctadec-11-enoyl, n-C18:1) [periplasm] + Phosphate [cytoplasm] | several | - | msbA [b0914] | -
PG120abcpp: phosphatidylglycerol transport via ABC system (n-C12:0, periplasm) | ATP [cytoplasm] + H2O [cytoplasm] + Phosphatidylglycerol (didodecanoyl, n-C12:0) [cytoplasm] → ADP [cytoplasm] + H+ [cytoplasm] + Phosphatidylglycerol (didodecanoyl, n-C12:0) [periplasm] + Phosphate [cytoplasm] | several | - | msbA [b0914] | -
PG140abcpp: phosphatidylglycerol transport via ABC system (n-C14:0, periplasm) | ATP [cytoplasm] + H2O [cytoplasm] + Phosphatidylglycerol (ditetradecanoyl, n-C14:0) [cytoplasm] → ADP [cytoplasm] + H+ [cytoplasm] + Phosphatidylglycerol (ditetradecanoyl, n-C14:0) [periplasm] + Phosphate [cytoplasm] | several | - | msbA [b0914] | -
PG141abcpp: phosphatidylglycerol transport via ABC system (n-C14:1, periplasm) | ATP [cytoplasm] + H2O [cytoplasm] + Phosphatidylglycerol (ditetradec-7-enoyl, n-C14:1) [cytoplasm] → ADP [cytoplasm] + H+ [cytoplasm] + Phosphatidylglycerol (ditetradec-7-enoyl, n-C14:1) [periplasm] + Phosphate [cytoplasm] | several | - | msbA [b0914] | -
PG160abcpp: phosphatidylglycerol transport via ABC system (n-C16:0, periplasm) | ATP [cytoplasm] + H2O [cytoplasm] + Phosphatidylglycerol (dihexadecanoyl, n-C16:0) [cytoplasm] → ADP [cytoplasm] + H+ [cytoplasm] + Phosphatidylglycerol (dihexadecanoyl, n-C16:0) [periplasm] + Phosphate [cytoplasm] | several | - | msbA [b0914] | -
PG161abcpp: phosphatidylglycerol transport via ABC system (n-C16:1, periplasm) | ATP [cytoplasm] + H2O [cytoplasm] + Phosphatidylglycerol (dihexadec-9-enoyl, n-C16:1) [cytoplasm] → ADP [cytoplasm] + H+ [cytoplasm] + Phosphatidylglycerol (dihexadec-9-enoyl, n-C16:1) [periplasm] + Phosphate [cytoplasm] | several | - | msbA [b0914] | -
PG180abcpp: phosphatidylglycerol transport via ABC system (n-C18:0, periplasm) | ATP [cytoplasm] + H2O [cytoplasm] + Phosphatidylglycerol (dioctadecanoyl, n-C18:0) [cytoplasm] → ADP [cytoplasm] + H+ [cytoplasm] + Phosphatidylglycerol (dioctadecanoyl, n-C18:0) [periplasm] + Phosphate [cytoplasm] | several | - | msbA [b0914] | -
PG181abcpp: phosphatidylglycerol transport via ABC system (n-C18:1, periplasm) | ATP [cytoplasm] + H2O [cytoplasm] + Phosphatidylglycerol (dioctadec-11-enoyl, n-C18:1) [cytoplasm] → ADP [cytoplasm] + H+ [cytoplasm] + Phosphatidylglycerol (dioctadec-11-enoyl, n-C18:1) [periplasm] + Phosphate [cytoplasm] | several | - | msbA [b0914] | -
PGP120abcpp: phosphatidylglycerophosphate transport via ABC system (n-C12:0, periplasm) | ATP [cytoplasm] + H2O [cytoplasm] + Phosphatidylglycerophosphate (didodecanoyl, n-C12:0) [cytoplasm] → ADP [cytoplasm] + H+ [cytoplasm] + Phosphatidylglycerophosphate (didodecanoyl, n-C12:0) [periplasm] + Phosphate [cytoplasm] | several | - | msbA [b0914] | -
PGP140abcpp: phosphatidylglycerophosphate transport via ABC system (n-C14:0, periplasm) | ATP [cytoplasm] + H2O [cytoplasm] + Phosphatidylglycerophosphate (ditetradecanoyl, n-C14:0) [cytoplasm] → ADP [cytoplasm] + H+ [cytoplasm] + Phosphatidylglycerophosphate (ditetradecanoyl, n-C14:0) [periplasm] + Phosphate [cytoplasm] | several | - | msbA [b0914] | -
PGP141abcpp: phosphatidylglycerophosphate transport via ABC system (n-C14:1, periplasm) | ATP [cytoplasm] + H2O [cytoplasm] + Phosphatidylglycerophosphate (ditetradec-7-enoyl, n-C14:1) [cytoplasm] → ADP [cytoplasm] + H+ [cytoplasm] + Phosphatidylglycerophosphate (ditetradec-7-enoyl, n-C14:1) [periplasm] + Phosphate [cytoplasm] | several | - | msbA [b0914] | -
PGP160abcpp: phosphatidylglycerophosphate transport via ABC system (n-C16:0, periplasm) | ATP [cytoplasm] + H2O [cytoplasm] + Phosphatidylglycerophosphate (dihexadecanoyl, n-C16:0) [cytoplasm] → ADP [cytoplasm] + H+ [cytoplasm] + Phosphatidylglycerophosphate (dihexadecanoyl, n-C16:0) [periplasm] + Phosphate [cytoplasm] | several | - | msbA [b0914] | -
PGP161abcpp: phosphatidylglycerophosphate transport via ABC system (n-C16:1, periplasm) | ATP [cytoplasm] + H2O [cytoplasm] + Phosphatidylglycerophosphate (dihexadec-9-enoyl, n-C16:1) [cytoplasm] → ADP [cytoplasm] + H+ [cytoplasm] + Phosphatidylglycerophosphate (dihexadec-9-enoyl, n-C16:1) [periplasm] + Phosphate [cytoplasm] | several | - | msbA [b0914] | -
PGP180abcpp: phosphatidylglycerophosphate transport via ABC system (n-C18:0, periplasm) | ATP [cytoplasm] + H2O [cytoplasm] + Phosphatidylglycerophosphate (dioctadecanoyl, n-C18:0) [cytoplasm] → ADP [cytoplasm] + H+ [cytoplasm] + Phosphatidylglycerophosphate (dioctadecanoyl, n-C18:0) [periplasm] + Phosphate [cytoplasm] | several | - | msbA [b0914] | -
PGP181abcpp: phosphatidylglycerophosphate transport via ABC system (n-C18:1, periplasm) | ATP [cytoplasm] + H2O [cytoplasm] + Phosphatidylglycerophosphate (dioctadec-11-enoyl, n-C18:1) [cytoplasm] → ADP [cytoplasm] + H+ [cytoplasm] + Phosphatidylglycerophosphate (dioctadec-11-enoyl, n-C18:1) [periplasm] + Phosphate [cytoplasm] | several | - | msbA [b0914] | -
PHEMEabcpp: protoheme transport via ABC system (periplasm) | ATP [cytoplasm] + H2O [cytoplasm] + Protoheme [cytoplasm] → ADP [cytoplasm] + H+ [cytoplasm] + Protoheme [periplasm] + Phosphate [cytoplasm] | several | 3.6.3.41 | ccmA [b2201] and ccmB [b2200] and ccmC [b2199] and ccmD [b2198] and ccmE [b2197] | -
PHEt2rpp: L-phenylalanine reversible transport via proton symport (periplasm) | H+ [periplasm] + L-Phenylalanine [periplasm] ⇌ H+ [cytoplasm] + L-Phenylalanine [cytoplasm] | several | - | yddG [b1473] or aroP [b0112] or pheP [b0576] | -
PNTOt4pp: Pantothenate sodium symporter (periplasm) | Sodium [periplasm] + (R)-Pantothenate [periplasm] → Sodium [cytoplasm] + (R)-Pantothenate [cytoplasm] | several | - | panF [b3258] | -
PPALtpp: propanal transport via channel (periplasm) | Propanal [cytoplasm] ⇌ Propanal [periplasm] | several | - | - | -
PPAt4pp: Na+/Propionate symporter (periplasm) | Sodium [periplasm] + Propionate (n-C3:0) [periplasm] → Sodium [cytoplasm] + Propionate (n-C3:0) [cytoplasm] | several | - | putP [b1015] | -
PPPNt2rpp: 3-phenylpropionate transport via proton symport, reversible (periplasm) | H+ [periplasm] + Phenylpropanoate [periplasm] ⇌ H+ [cytoplasm] + Phenylpropanoate [cytoplasm] | several | - | hcaT [b2536] | -
PROGLYabcpp: L-Prolinylglycine (Pro-Gly) transport via ABC system (periplasm) | ATP [cytoplasm] + H2O [cytoplasm] + L-Prolinylglycine [periplasm] → ADP [cytoplasm] + H+ [cytoplasm] + Phosphate [cytoplasm] + L-Prolinylglycine [cytoplasm] | several | - | dppA [b3544] and dppB [b3543] and dppC [b3542] and dppD [b3541] and dppF [b3540] | -
PROabcpp: L-proline transport via ABC system (periplasm) | ATP [cytoplasm] + H2O [cytoplasm] + L-Proline [periplasm] → ADP [cytoplasm] + H+ [cytoplasm] + Phosphate [cytoplasm] + L-Proline [cytoplasm] | several | - | proV [b2677] and proW [b2678] and proX [b2679] | -
PROt2rpp: L-proline reversible transport via proton symport (periplasm) | H+ [periplasm] + L-Proline [periplasm] ⇌ H+ [cytoplasm] + L-Proline [cytoplasm] | several | - | proP [b4111] | -
PROt4pp: Na+/Proline-L symporter (periplasm) | Sodium [periplasm] + L-Proline [periplasm] → Sodium [cytoplasm] + L-Proline [cytoplasm] | several | - | putP [b1015] | -
PSCLYSt2pp: psicoselysine transport via proton symport (periplasm) | H+ [periplasm] + psicoselysine [periplasm] → H+ [cytoplasm] + psicoselysine [cytoplasm] | several | - | frlA [b3370] | -
PTRCabcpp: putrescine transport via ABC system (periplasm) | ATP [cytoplasm] + H2O [cytoplasm] + Putrescine [periplasm] → ADP [cytoplasm] + H+ [cytoplasm] + Phosphate [cytoplasm] + Putrescine [cytoplasm] | several | 3.6.3.31 | (potF [b0854] and potG [b0855] and potH [b0856] and potI [b0857]) or (potA [b1126] and potB [b1125] and potC [b1124] and potD [b1123]) or (ydcS [b1440] and ydcT [b1441] and ydcU [b1442] and ydcV [b1443]) | -
PTRCORNt7pp: putrescine/ornithine antiporter (periplasm) | Ornithine [cytoplasm] + Putrescine [periplasm] ⇌ Ornithine [periplasm] + Putrescine [cytoplasm] | several | - | potE [b0692] | -
ARGORNt7pp: arginine/ornithine antiporter (periplasm) | L-Arginine [periplasm] + Ornithine [cytoplasm] ⇌ L-Arginine [cytoplasm] + Ornithine [periplasm] | several | - | ydgI [b1605] | -
ARGAGMt7pp: Arginine/agmatine antiport (periplasm) | Agmatine [cytoplasm] + L-Arginine [periplasm] ⇌ Agmatine [periplasm] + L-Arginine [cytoplasm] | several | - | adiC [b4115] | -
ARGt3pp: L-arginine transport out via proton antiport (cytoplasm to periplasm) | L-Arginine [cytoplasm] + H+ [periplasm] → L-Arginine [periplasm] + H+ [cytoplasm] | several | - | argO [b2923] | -
ARGabcpp: L-arginine transport via ABC system (periplasm) | L-Arginine [periplasm] + ATP [cytoplasm] + H2O [cytoplasm] → ADP [cytoplasm] + L-Arginine [cytoplasm] + H+ [cytoplasm] + Phosphate [cytoplasm] | several | 3.6.3.21 | (argT [b2310] and hisM [b2307] and hisP [b2306] and hisQ [b2308]) or (artI [b0863] and artJ [b0860] and artM [b0861] and artP [b0864] and artQ [b0862]) | -
ORNabcpp: ornithine transport via ABC system (periplasm) | ATP [cytoplasm] + H2O [cytoplasm] + Ornithine [periplasm] → ADP [cytoplasm] + H+ [cytoplasm] + Ornithine [cytoplasm] + Phosphate [cytoplasm] | several | 3.6.3.21 | argT [b2310] and hisM [b2307] and hisP [b2306] and hisQ [b2308] | -
PTRCt2pp: putrescine transport in via proton symport | H+ [periplasm] + Putrescine [periplasm] → H+ [cytoplasm] + Putrescine [cytoplasm] | several | - | puuP [b1296] or potE [b0692] | -
PYDAMtpp: pyridoxamine import | Pyridoxamine [periplasm] → Pyridoxamine [cytoplasm] | several | - | - | -
PYDXNtpp: pyridoxine import | Pyridoxine [periplasm] → Pyridoxine [cytoplasm] | several | - | - | -
PYDXtpp: pyridoxal import | Pyridoxal [periplasm] → Pyridoxal [cytoplasm] | several | - | - | -
QUIN2tpp: Quinate transport (periplasm) | Quinate [periplasm] ⇌ Quinate [cytoplasm] | several | - | - | -
RIBabcpp: D-ribose transport via ABC system (periplasm) | ATP [cytoplasm] + H2O [cytoplasm] + D-Ribose [periplasm] → ADP [cytoplasm] + H+ [cytoplasm] + Phosphate [cytoplasm] + D-Ribose [cytoplasm] | several | 3.6.3.17 | (yjfF [b4231] and ytfQ [b4227] and ytfR [b4485] and ytfT [b4230]) or (rbsA [b3749] and rbsB [b3751] and rbsC [b3750] and rbsD [b3748]) or (alsA [b4087] and alsB [b4088] and alsC [b4086]) | -
RMNtpp: L-rhamnose transport via proton symport (periplasm) | H+ [periplasm] + L-Rhamnose [periplasm] → H+ [cytoplasm] + L-Rhamnose [cytoplasm] | several | - | rhaT [b3907] | -
SBTptspp: D-sorbitol transport via PEP:Pyr PTS (periplasm) | Phosphoenolpyruvate [cytoplasm] + D-Sorbitol [periplasm] → Pyruvate [cytoplasm] + D-Sorbitol 6-phosphate [cytoplasm] | several | - | ptsH [b2415] and ptsI [b2416] and srlA [b2702] and srlB [b2704] and srlE [b2703] | -
SERt2rpp: L-serine reversible transport via proton symport (periplasm) | H+ [periplasm] + L-Serine [periplasm] ⇌ H+ [cytoplasm] + L-Serine [cytoplasm] | several | - | sdaC [b2796] or tdcC [b3116] | -
SERt4pp: L-serine via sodium symport (periplasm) | Sodium [periplasm] + L-Serine [periplasm] → Sodium [cytoplasm] + L-Serine [cytoplasm] | several | - | sstT [b3089] | -
SKMt2pp: shikimate transport in via proton symport (periplasm) | H+ [periplasm] + Shikimate [periplasm] → H+ [cytoplasm] + Shikimate [cytoplasm] | several | - | shiA [b1981] | -
SUCptspp: sucrose transport via PEP:Pyr  (periplasm) | Phosphoenolpyruvate [cytoplasm] + Sucrose [periplasm] → Pyruvate [cytoplasm] + Sucrose 6-phosphate [cytoplasm] | several | - | crr [b2417] and murP [b2429] and ptsH [b2415] and ptsI [b2416] | -
SULFACabcpp: sulfoacetate transport via ABC system (periplasm) | ATP [cytoplasm] + H2O [cytoplasm] + sulfoacetate [periplasm] → ADP [cytoplasm] + H+ [cytoplasm] + Phosphate [cytoplasm] + sulfoacetate [cytoplasm] | several | - | ssuA [b0936] and ssuB [b0933] and ssuC [b0934] | -
TARTt2_3pp: D-tartrate transport via proton symport (3 H) (periplasm) | 3 H+ [periplasm] + D-tartrate [periplasm] → 3 H+ [cytoplasm] + D-tartrate [cytoplasm] | several | - | dcuB [b4123] | -
TAURabcpp: taurine transport via ABC system (periplasm) | ATP [cytoplasm] + H2O [cytoplasm] + Taurine [periplasm] → ADP [cytoplasm] + H+ [cytoplasm] + Phosphate [cytoplasm] + Taurine [cytoplasm] | several | 3.6.3.36 | tauA [b0365] and tauB [b0366] and tauC [b0367] | -
TDSR1: thiol:disulfide reductase (DsbC) | protein disulfide isomerase II (oxidized) [periplasm] + fused thiol:disulfide interchange protein (reduced) [cytoplasm] → protein disulfide isomerase II (reduced) [periplasm] + fused thiol:disulfide interchange protein (oxidized) [cytoplasm] | several | - | dsbC [b2893] and dsbD [b4136] | -
TDSR2: thiol:disulfide reductase (DsbG) | fused thiol:disulfide interchange protein (reduced) [cytoplasm] + periplasmic disulfide isomerase/thiol-disulphide oxidase (oxidized) [periplasm] → fused thiol:disulfide interchange protein (oxidized) [cytoplasm] + periplasmic disulfide isomerase/thiol-disulphide oxidase (reduced) [periplasm] | several | - | dsbD [b4136] and dsbG [b0604] | -
THMDt2pp: thymidine transport in via proton symport (periplasm) | H+ [periplasm] + Thymidine [periplasm] → H+ [cytoplasm] + Thymidine [cytoplasm] | several | - | nupC [b2393] or nupG [b2964] | -
THMabcpp: thiamine transport via ABC system (periplasm) | ATP [cytoplasm] + H2O [cytoplasm] + Thiamin [periplasm] → ADP [cytoplasm] + H+ [cytoplasm] + Phosphate [cytoplasm] + Thiamin [cytoplasm] | several | - | thiB [b0068] and thiP [b0067] and thiQ [b0066] | -
THYMt3pp: thymine transport out via proton antiport (periplasm) | H+ [periplasm] + Thymine [cytoplasm] → H+ [cytoplasm] + Thymine [periplasm] | several | - | - | -
TREptspp: trehalose transport via PEP:Pyr PTS (periplasm) | Phosphoenolpyruvate [cytoplasm] + Trehalose [periplasm] → Pyruvate [cytoplasm] + alpha,alpha'-Trehalose 6-phosphate [cytoplasm] | several | 2.7.1.69 | crr [b2417] and ptsH [b2415] and ptsI [b2416] and treB [b4240] | -
TRPt2rpp: L-tryptophan reversible transport via proton symport (periplasm) | H+ [periplasm] + L-Tryptophan [periplasm] ⇌ H+ [cytoplasm] + L-Tryptophan [cytoplasm] | several | - | mtr [b3161] or tnaB [b3709] or yddG [b1473] or aroP [b0112] | -
TYRt2rpp: L-tyrosine reversible transport via proton symport (periplasm) | H+ [periplasm] + L-Tyrosine [periplasm] ⇌ H+ [cytoplasm] + L-Tyrosine [cytoplasm] | several | - | yddG [b1473] or tyrP [b1907] or aroP [b0112] or pheP [b0576] | -
URAt2pp: uracil transport in via proton symport (periplasm) | H+ [periplasm] + Uracil [periplasm] → H+ [cytoplasm] + Uracil [cytoplasm] | several | - | uraA [b2497] | -
UREAtpp: Urea transport via facilitate diffusion (periplasm) | Urea [periplasm] ⇌ Urea [cytoplasm] | several | - | glpF [b3927] | -
URIt2pp: uridine transport in via proton symport (periplasm) | H+ [periplasm] + Uridine [periplasm] → H+ [cytoplasm] + Uridine [cytoplasm] | several | - | nupC [b2393] or nupG [b2964] | -
VALabcpp: L-valine transport via ABC system (periplasm) | ATP [cytoplasm] + H2O [cytoplasm] + L-Valine [periplasm] → ADP [cytoplasm] + H+ [cytoplasm] + Phosphate [cytoplasm] + L-Valine [cytoplasm] | several | - | livF [b3454] and livG [b3455] and livH [b3457] and livJ [b3460] and livM [b3456] | -
VALt2rpp: L-valine reversible transport via proton symport (periplasm) | H+ [periplasm] + L-Valine [periplasm] ⇌ H+ [cytoplasm] + L-Valine [cytoplasm] | several | - | brnQ [b0401] or (ygaH [b2683] and ygaZ [b2682]) | -
XANt2pp: xanthine transport in via proton symport (periplasm) | H+ [periplasm] + Xanthine [periplasm] → H+ [cytoplasm] + Xanthine [cytoplasm] | several | - | xanP [b3654] or xanQ [b2882] | -
XANtpp: xanthine reversible transport (periplasm) | Xanthine [periplasm] ⇌ Xanthine [cytoplasm] | several | - | - | -
XTSNt2rpp: Xanthosine transport via proton symport (periplasm) | H+ [periplasm] + Xanthosine [periplasm] ⇌ H+ [cytoplasm] + Xanthosine [cytoplasm] | several | - | xapB [b2406] | -
XYLUt2pp: L-xylulose transport in via proton symport (periplasm) | H+ [periplasm] + L-Xylulose [periplasm] → H+ [cytoplasm] + L-Xylulose [cytoplasm] | several | - | yiaM [b3577] and yiaN [b3578] and yiaO [b3579] | -
XYLabcpp: D-xylose transport via ABC system (periplasm) | ATP [cytoplasm] + H2O [cytoplasm] + D-Xylose [periplasm] → ADP [cytoplasm] + H+ [cytoplasm] + Phosphate [cytoplasm] + D-Xylose [cytoplasm] | several | - | xylF [b3566] and xylG [b3567] and xylH [b3568] | -
XYLt2pp: D-xylose transport in via proton symport (periplasm) | H+ [periplasm] + D-Xylose [periplasm] → H+ [cytoplasm] + D-Xylose [cytoplasm] | several | - | xylE [b4031] | -
ARBabcpp: L-arabinose transport via ABC system (periplasm) | L-Arabinose [periplasm] + ATP [cytoplasm] + H2O [cytoplasm] → ADP [cytoplasm] + L-Arabinose [cytoplasm] + H+ [cytoplasm] + Phosphate [cytoplasm] | several | 3.6.3.17 | araF [b1901] and araG [b1900] and araH [b4460] | -
ARBt2rpp: L-arabinose transport via proton symport (periplasm) | L-Arabinose [periplasm] + H+ [periplasm] ⇌ L-Arabinose [cytoplasm] + H+ [cytoplasm] | several | - | araE [b2841] | -
ARBt3ipp: L-arabinose transport via proton antiport (periplasm) | L-Arabinose [cytoplasm] + H+ [periplasm] → L-Arabinose [periplasm] + H+ [cytoplasm] | several | - | ydeA [b1528] | -
CADVtpp: Lysine/Cadaverine antiporter (periplasm) | 1,5-Diaminopentane [cytoplasm] + H+ [periplasm] + L-Lysine [periplasm] → 1,5-Diaminopentane [periplasm] + H+ [cytoplasm] + L-Lysine [cytoplasm] | several | - | cadB [b4132] | -
LYSt3pp: L-lysine transport out via proton antiport (cytoplasm to periplasm) | H+ [periplasm] + L-Lysine [cytoplasm] → H+ [cytoplasm] + L-Lysine [periplasm] | several | - | argO [b2923] | -
LYSabcpp: L-lysine transport via ABC system (periplasm) | ATP [cytoplasm] + H2O [cytoplasm] + L-Lysine [periplasm] → ADP [cytoplasm] + H+ [cytoplasm] + L-Lysine [cytoplasm] + Phosphate [cytoplasm] | several | 3.6.3.21 | argT [b2310] and hisM [b2307] and hisP [b2306] and hisQ [b2308] | -
LYSt2pp: L-lysine transport in via proton symport (periplasm) | H+ [periplasm] + L-Lysine [periplasm] → H+ [cytoplasm] + L-Lysine [cytoplasm] | several | - | lysP [b2156] | -
CITt3pp: citrate transport out via proton antiport (periplasm) | Citrate [cytoplasm] + H+ [periplasm] → Citrate [periplasm] + H+ [cytoplasm] | several | - | - | -
CITt7pp: Citrate transport via succinate antiport (periplasm) | Citrate [periplasm] + Succinate [cytoplasm] → Citrate [cytoplasm] + Succinate [periplasm] | several | - | citT [b0612] | -
SUCCt2_2pp: succinate transport via proton symport (2 H) (periplasm) | 2 H+ [periplasm] + Succinate [periplasm] → 2 H+ [cytoplasm] + Succinate [cytoplasm] | several | - | dctA [b3528] | -
SUCASPtpp: succinate:aspartate antiporter (periplasm) | L-Aspartate [periplasm] + Succinate [cytoplasm] → L-Aspartate [cytoplasm] + Succinate [periplasm] | several | - | dcuA [b4138] or dcuB [b4123] or dcuC [b0621] | - Closed in the default model.
SUCCt2_3pp: Succintate transport via proton symport (3 H) (periplasm) | 3 H+ [periplasm] + Succinate [periplasm] → 3 H+ [cytoplasm] + Succinate [cytoplasm] | several | - | dcuB [b4123] or dcuA [b4138] | -
SUCCt3pp: succinate transport out via proton antiport (periplasm) | H+ [periplasm] + Succinate [cytoplasm] → H+ [cytoplasm] + Succinate [periplasm] | several | - | - | -
TARTRt7pp: Tartrate/succinate antiporter (periplasm) | Succinate [cytoplasm] + L-tartrate [periplasm] ⇌ Succinate [periplasm] + L-tartrate [cytoplasm] | several | - | ttdT [b3063] | -
SUCFUMtpp: succinate:fumarate antiporter (periplasm) | Fumarate [periplasm] + Succinate [cytoplasm] → Fumarate [cytoplasm] + Succinate [periplasm] | several | - | dcuB [b4123] or dcuC [b0621] or dcuA [b4138] | - Closed in the default model.
SUCMALtpp: succinate:malate antiporter (periplasm) | L-Malate [periplasm] + Succinate [cytoplasm] → L-Malate [cytoplasm] + Succinate [periplasm] | several | - | dcuA [b4138] or dcuB [b4123] or dcuC [b0621] | - Closed in the default model.
MALt3pp: L-malate transport out via proton antiport (periplasm) | H+ [periplasm] + L-Malate [cytoplasm] → H+ [cytoplasm] + L-Malate [periplasm] | several | - | - | -
MALt2_2pp: Malate transport via proton symport (2 H) (periplasm) | 2 H+ [periplasm] + L-Malate [periplasm] → 2 H+ [cytoplasm] + L-Malate [cytoplasm] | several | - | dctA [b3528] | -
MALt2_3pp: Malate transport via proton symport (3 H) (periplasm) | 3 H+ [periplasm] + L-Malate [periplasm] → 3 H+ [cytoplasm] + L-Malate [cytoplasm] | several | - | dcuB [b4123] or dcuA [b4138] | -
SUCTARTtpp: succinate:D-tartrate antiporter (periplasm) | Succinate [cytoplasm] + D-tartrate [periplasm] → Succinate [periplasm] + D-tartrate [cytoplasm] | several | - | dcuB [b4123] | - Closed in the default model.
CRNDabcpp: D-carnitine transport via ABC system (periplasm) | ATP [cytoplasm] + D-Carnitine [periplasm] + H2O [cytoplasm] → ADP [cytoplasm] + D-Carnitine [cytoplasm] + H+ [cytoplasm] + Phosphate [cytoplasm] | several | - | proV [b2677] and proW [b2678] and proX [b2679] | -
CRNDt2rpp: D-carnitine outward transport (H+ antiport) | D-Carnitine [periplasm] + H+ [periplasm] ⇌ D-Carnitine [cytoplasm] + H+ [cytoplasm] | several | - | proP [b4111] | -
CRNt8pp: L-carnitine/D-carnitine antiporter (periplasm) | D-Carnitine [cytoplasm] + L-Carnitine [periplasm] → D-Carnitine [periplasm] + L-Carnitine [cytoplasm] | several | - | caiT [b0040] | -
CYSabc2pp: L-cysteine export via ABC system (cytoplasm to periplasm) | ATP [cytoplasm] + L-Cysteine [cytoplasm] + H2O [cytoplasm] → ADP [cytoplasm] + L-Cysteine [periplasm] + H+ [cytoplasm] + Phosphate [cytoplasm] | several | 3.6.3.21 | cydC [b0886] and cydD [b0887] | -
CYSabcpp: L-cysteine uptake via ABC system (periplasm) | ATP [cytoplasm] + L-Cysteine [periplasm] + H2O [cytoplasm] → ADP [cytoplasm] + L-Cysteine [cytoplasm] + H+ [cytoplasm] + Phosphate [cytoplasm] | several | 3.6.3.21 | - | -
CYStpp: L-cysteine export via facilitated transport | L-Cysteine [cytoplasm] → L-Cysteine [periplasm] | several | - | eamB [b2578] or eamA [b1533] | -
FORt2pp: formate transport via proton symport (uptake only, periplasm) | Formate [periplasm] + H+ [periplasm] → Formate [cytoplasm] + H+ [cytoplasm] | several | - | focA [b0904] or focB [b2492] | -
FORtppi: formate transport via diffusion (cytoplasm to periplasm) | Formate [cytoplasm] → Formate [periplasm] | several | - | focA [b0904] or focB [b2492] | -
GTHRDabc2pp: glutathione export via ABC system (cytoplasm to periplasm) | ATP [cytoplasm] + Reduced glutathione [cytoplasm] + H2O [cytoplasm] → ADP [cytoplasm] + Reduced glutathione [periplasm] + H+ [cytoplasm] + Phosphate [cytoplasm] | several | - | cydC [b0886] and cydD [b0887] | -
GTHRDabcpp: Reduced glutathione via ABC system (periplasm) | ATP [cytoplasm] + Reduced glutathione [periplasm] + H2O [cytoplasm] → ADP [cytoplasm] + Reduced glutathione [cytoplasm] + H+ [cytoplasm] + Phosphate [cytoplasm] | several | - | gsiA [b0829] and gsiB [b0830] and gsiC [b0831] and gsiD [b0832] | -
INDOLEt2pp: Indole transport via proton symport, irreversible (periplasm) | H+ [cytoplasm] + Indole [cytoplasm] → H+ [periplasm] + Indole [periplasm] | several | - | (acrE [b3265] and acrF [b3266]) and tolC [b3035] | -
INDOLEt2rpp: Indole transport via proton symport, reversible (periplasm) | H+ [periplasm] + Indole [periplasm] ⇌ H+ [cytoplasm] + Indole [cytoplasm] | several | - | mtr [b3161] | -
LCTSt3ipp: Lactose transport via proton aniport (periplasm) | H+ [periplasm] + Lactose [cytoplasm] → H+ [cytoplasm] + Lactose [periplasm] | several | - | setB [b2170] or setA [b0070] or ydeA [b1528] | -
LCTStpp: Lactose transport via proton symport (periplasm) | H+ [periplasm] + Lactose [periplasm] ⇌ H+ [cytoplasm] + Lactose [cytoplasm] | several | - | lacY [b0343] | -
MELIBt2pp: melibiose transport in via symport (periplasm) | H+ [periplasm] + Melibiose [periplasm] → H+ [cytoplasm] + Melibiose [cytoplasm] | several | - | melB [b4120] | -
MELIBt3ipp: melibiose transport in via antiport (periplasm) | H+ [periplasm] + Melibiose [cytoplasm] → H+ [cytoplasm] + Melibiose [periplasm] | several | - | ydeA [b1528] | -
SPMDabcpp: spermidine transport via ABC system (periplasm) | ATP [cytoplasm] + H2O [cytoplasm] + Spermidine [periplasm] → ADP [cytoplasm] + H+ [cytoplasm] + Phosphate [cytoplasm] + Spermidine [cytoplasm] | several | 3.6.3.31 | (potA [b1126] and potB [b1125] and potC [b1124] and potD [b1123]) or (ydcS [b1440] and ydcT [b1441] and ydcU [b1442] and ydcV [b1443]) | -
SPMDt3pp: spermidine transport out via proton antiport (periplasm) | H+ [periplasm] + Spermidine [cytoplasm] → H+ [cytoplasm] + Spermidine [periplasm] | several | - | mdtI [b1599] and mdtJ [b1600] | -
THRabcpp: L-threonine transport via ABC system (periplasm) | ATP [cytoplasm] + H2O [cytoplasm] + L-Threonine [periplasm] → ADP [cytoplasm] + H+ [cytoplasm] + Phosphate [cytoplasm] + L-Threonine [cytoplasm] | several | - | livF [b3454] and livG [b3455] and livH [b3457] and livJ [b3460] and livM [b3456] | -
THRt2pp: L-threonine efflux transport via proton antiport (periplasm) | H+ [periplasm] + L-Threonine [cytoplasm] → H+ [cytoplasm] + L-Threonine [periplasm] | several | - | rhtA [b0813] or rhtC [b3823] | -
THRt2rpp: L-threonine reversible transport via proton symport (periplasm) | H+ [periplasm] + L-Threonine [periplasm] ⇌ H+ [cytoplasm] + L-Threonine [cytoplasm] | several | - | tdcC [b3116] | -
THRt4pp: L-threonine  via sodium symport (periplasm) | Sodium [periplasm] + L-Threonine [periplasm] → Sodium [cytoplasm] + L-Threonine [cytoplasm] | several | - | sstT [b3089] | -